Pathway: Pantothenate and CoA biosynthesis - Methylorubrum extorquens CM4
KEGG pathway mch00770
Organism: Methylorubrum extorquens CM4 (Prokaryotes > Bacteria > Alphaproteobacteria > Methylorubrum)
Genes are placed on KEGG's reference pathway by orthology. The organism may not use every step.
Class: Metabolism > Metabolism of cofactors and vitamins

Coenzyme A biosynthesis, pantothenate => CoA (module M00120, complete in this genome):
Step 1: Pantothenate => D-4'-Phosphopantothenate. ATP + Pantothenate <=> ADP + D-4'-Phosphopantothenate (R03018, EC 2.7.1.33). Catalysed by type I pantothenate kinase: Mchl_2777.
Step 2: D-4'-Phosphopantothenate => (R)-4'-Phosphopantothenoyl-L-cysteine. CTP + D-4'-Phosphopantothenate + L-Cysteine <=> CMP + Diphosphate + (R)-4'-Phosphopantothenoyl-L-cysteine (R04231, EC 6.3.2.5). Catalysed by phosphopantothenoylcysteine decarboxylase / phosphopantothenate---cysteine ligase: Mchl_4295.
Step 3: (R)-4'-Phosphopantothenoyl-L-cysteine => Pantetheine 4'-phosphate. (R)-4'-Phosphopantothenoyl-L-cysteine <=> Pantetheine 4'-phosphate + CO2 (R03269, EC 4.1.1.36). Catalysed by phosphopantothenoylcysteine decarboxylase / phosphopantothenate---cysteine ligase: Mchl_4295.
Step 4: Pantetheine 4'-phosphate <=> Dephospho-CoA. ATP + Pantetheine 4'-phosphate <=> Diphosphate + Dephospho-CoA (R03035, EC 2.7.7.3). Catalysed by pantetheine-phosphate adenylyltransferase: Mchl_5029.
Step 5: Dephospho-CoA => CoA. ATP + Dephospho-CoA <=> ADP + CoA (R00130, EC 2.7.1.24). Catalysed by dephospho-CoA kinase: Mchl_1766.

Pantothenate biosynthesis, valine/L-aspartate => pantothenate (module M00119, partly present):
Step 1: L-Valine <=> 3-Methyl-2-oxobutanoic acid. L-Valine + 2-Oxoglutarate <=> 3-Methyl-2-oxobutanoic acid + L-Glutamate (R01214, EC 2.6.1.42). Catalysed by branched-chain amino acid aminotransferase: Mchl_2810, Mchl_4274, Mchl_5063.
Step 2: 3-Methyl-2-oxobutanoic acid => 2-Dehydropantoate. 5,10-Methylenetetrahydrofolate + 3-Methyl-2-oxobutanoic acid + H2O <=> Tetrahydrofolate + 2-Dehydropantoate (R01226, EC 2.1.2.11). Catalysed by 3-methyl-2-oxobutanoate hydroxymethyltransferase: Mchl_2108.
Step 3: 2-Dehydropantoate <=> (R)-Pantoate. (R)-Pantoate + NADP+ <=> 2-Dehydropantoate + NADPH + H+ (R02472, EC 1.1.1.169). Catalysed by 2-dehydropantoate 2-reductase: Mchl_2416, Mchl_3162.
Step 4: New starting compound: L-Aspartate => beta-Alanine. Reaction R00489. No gene is listed for this step.
Step 5: (R)-Pantoate + beta-Alanine => Pantothenate. ATP + (R)-Pantoate + beta-Alanine <=> AMP + Diphosphate + Pantothenate (R02473, EC 6.3.2.1). Catalysed by pantoate--beta-alanine ligase: Mchl_2515.

Further reactions:
* Pantetheine 4'-phosphate <=> Dephospho-CoA. Dephospho-CoA + H2O <=> Pantetheine 4'-phosphate + AMP (R03036, EC 3.6.1.9). Catalysed by nucleoside triphosphate diphosphatase: Mchl_4281.
* CoA + Apo-[acyl-carrier protein] => Acyl-carrier protein + Adenosine 3',5'-bisphosphate. CoA + Apo-[acyl-carrier protein] <=> Adenosine 3',5'-bisphosphate + Acyl-carrier protein (R01625, EC 2.7.8.7, 2.7.8.-). Catalysed by holo-[acyl-carrier protein] synthase: Mchl_2547; 4'-phosphopantetheinyl transferase: Mchl_1759.
* Pyruvate => (S)-2-Acetolactate. (S)-2-Acetolactate + CO2 <=> 2 Pyruvate (R00226, EC 2.2.1.6). Catalysed by acetolactate synthase I/II/III large subunit: Mchl_5061, Mchl_5349; acetolactate synthase I/III small subunit: Mchl_5351.
* (S)-2-Acetolactate => (R)-2,3-Dihydroxy-3-methylbutanoate. (R)-2,3-Dihydroxy-3-methylbutanoate + NADP+ <=> (S)-2-Acetolactate + NADPH + H+ (R04439, EC 1.1.1.86). Catalysed by ketol-acid reductoisomerase: Mchl_0329.
* (R)-2,3-Dihydroxy-3-methylbutanoate => 3-Methyl-2-oxobutanoic acid. (R)-2,3-Dihydroxy-3-methylbutanoate <=> 3-Methyl-2-oxobutanoic acid + H2O (R04441, EC 4.2.1.9). Catalysed by dihydroxy-acid dehydratase: Mchl_2230, Mchl_2902.
* 3-Ureidopropionate => beta-Alanine. 3-Ureidopropionate + H2O <=> beta-Alanine + CO2 + Ammonia (R00905, EC 3.5.1.6). Catalysed by beta-ureidopropionase / N-carbamoyl-L-amino-acid hydrolase: Mchl_1455, Mchl_4047.
* Pantetheine => Pantetheine 4'-phosphate. ATP + Pantetheine <=> ADP + Pantetheine 4'-phosphate (R02971, EC 2.7.1.33). Catalysed by type I pantothenate kinase: Mchl_2777.
* N-((R)-Pantothenoyl)-L-cysteine => (R)-4'-Phosphopantothenoyl-L-cysteine. ATP + N-((R)-Pantothenoyl)-L-cysteine <=> ADP + (R)-4'-Phosphopantothenoyl-L-cysteine (R04391, EC 2.7.1.33). Catalysed by type I pantothenate kinase: Mchl_2777.

Modules complete in this genome:
* Valine/isoleucine biosynthesis, pyruvate => valine / 2-oxobutanoate => isoleucine (M00019)
* Coenzyme A biosynthesis, pantothenate => CoA (M00120)
